Arabinogalactan biosynthesis - Mycobacterium - Mycobacterium sp. JS623
KEGG pathway msa00572
Organism: Mycobacterium sp. JS623 (Prokaryotes > Bacteria > Actinomycetota > Mycobacterium)
Genes are placed on KEGG's reference pathway by orthology. The organism may not use every step.
Class: Metabolism > Glycan biosynthesis and metabolism

## Galactofuranan biosynthesis, decaprenyl phosphate + UDP-GlcNAc (+ dTDP-Rha/UDP-Galf) => GL-5 (module M00888, complete in this genome)
1) Decaprenol phosphate + UDP-N-acetyl-D-glucosamine => GlcNAc-pyrophosphoryldecaprenol. UDP-N-acetyl-D-glucosamine + Decaprenol phosphate <=> UMP + GlcNAc-pyrophosphoryldecaprenol (R12075, EC 2.7.8.35). Catalysed by UDP-GlcNAc:undecaprenyl-phosphate/decaprenyl-phosphate GlcNAc-1-phosphate transferase: Mycsm_04720.
2) GlcNAc-pyrophosphoryldecaprenol + dTDP-L-rhamnose => Rhamnosyl-N-acetyl-glucosaminyl-decaprenyl diphosphate. dTDP-L-rhamnose + GlcNAc-pyrophosphoryldecaprenol <=> dTDP + Rhamnosyl-N-acetyl-glucosaminyl-decaprenyl diphosphate (R12077, EC 2.4.1.289). Catalysed by N-acetylglucosaminyl-diphospho-decaprenol L-rhamnosyltransferase: Mycsm_01367.
3) Rhamnosyl-N-acetyl-glucosaminyl-decaprenyl diphosphate + UDP-alpha-D-galactofuranose => Glycolipid 3. UDP-alpha-D-galactofuranose + Rhamnosyl-N-acetyl-glucosaminyl-decaprenyl diphosphate <=> UDP + Glycolipid 3 (R12078, EC 2.4.1.287). Catalysed by rhamnopyranosyl-N-acetylglucosaminyl-diphospho-decaprenol beta-1,3/1,4-galactofuranosyltransferase: Mycsm_06171.
4) Glycolipid 3 => Glycolipid 4. UDP-alpha-D-galactofuranose + Glycolipid 3 <=> UDP + Glycolipid 4 (R12079, EC 2.4.1.287). Catalysed by rhamnopyranosyl-N-acetylglucosaminyl-diphospho-decaprenol beta-1,3/1,4-galactofuranosyltransferase: Mycsm_06171.
5) Glycolipid 4 => Glycolipid 5. UDP-alpha-D-galactofuranose + Glycolipid 4 <=> UDP + Glycolipid 5 (R12080, EC 2.4.1.288). Catalysed by galactofuranosylgalactofuranosylrhamnosyl-N-acetylglucosaminyl-diphospho-decaprenol beta-1,5/1,6-galactofuranosyltransferase: Mycsm_06197.

## Further reactions
- AGP + Trehalose monomycolate => mAGP. Trehalose monomycolate + AGP <=> alpha,alpha-Trehalose + mAGP (R13278, EC 2.3.1.-). Catalysed by diacylglycerol O-acyltransferase / trehalose O-mycolyltransferase / mycolyltransferase Ag85: Mycsm_05403, Mycsm_03380, Mycsm_05355, Mycsm_06192, Mycsm_06193, Mycsm_03189, Mycsm_05118, Mycsm_01563, Mycsm_03306, Mycsm_03141.

## Other genes on the map
- Mycsm_06179: PMT family glycosyltransferase, 4-amino-4-deoxy-L-arabinose transferase [K13686; EC 2.4.2.46]
- Mycsm_06194: hypothetical protein [K13687; EC 2.4.2.-]
- Mycsm_02652: Protein of unknown function (DUF2029) [K16647; EC 2.4.2.47]
- Mycsm_06181: cell wall arabinan synthesis protein [K11385; EC 2.4.2.-]
- Mycsm_06182: cell wall arabinan synthesis protein [K11386; EC 2.4.2.-]
- Mycsm_00183: F5/8 type C domain-containing protein [K16648; EC 2.4.2.-]
- Mycsm_06168: hypothetical protein [K22902]

## Modules complete in this genome
- Galactofuranan biosynthesis, decaprenyl phosphate + UDP-GlcNAc (+ dTDP-Rha/UDP-Galf) => GL-5 (M00888)
